# Cardiolipin Biosynthesis CL(i-13:0/18:0/18:2(9Z,11Z)/i-20:0) (PW326084)

Organism: Mus musculus
Category: Metabolic
Propagated by homology from PW241810

## Reactions among these elements
1. Dihydroxyacetone phosphate + NADH => Glycerol 3-phosphate + NAD; catalysed by Glycerol-3-phosphate dehydrogenase [NAD(+)], cytoplasmic (Gpd1)
2. Isotridecanoyl-CoA + Glycerol 3-phosphate => Coenzyme A + LysoPA(i-13:0/0:0); catalysed by Glycerol-3-phosphate acyltransferase

## Proteins
Glycerol-3-phosphate dehydrogenase [NAD(+)], cytoplasmic (Gpd1, P13707); Glycerol-3-phosphate dehydrogenase [NAD(+)], cytoplasmic (Gpd1, Q5DTS5); 1-Acyl-sn-glycerol-3-phosphate acyltransferase epsilon (Agpat5, Q9D1E8); 1-acyl-sn-glycerol-3-phosphate acyltransferase epsilon (Agpat5, Q8CGN6); Phosphatidate cytidylyltransferase 2 (Cds2, Q99L43); Phosphatidate cytidylyltransferase 2 (Cds2, Q6NSU1); CDP-diacylglycerol--glycerol-3-phosphate 3-phosphatidyltransferase, mitochondrial (Pgs1, Q8BHF7); CDP-diacylglycerol--glycerol-3-phosphate 3-phosphatidyltransferase, mitochondrial (Pgs1, Q8R4R7); Phosphatidylglycerophosphatase and protein-tyrosine phosphatase 1 (Ptpmt1, Q66GT5); Phosphatidylglycerophosphatase and protein-tyrosine phosphatase 1 (Ptpmt1, Q9D622); Glycerol-3-phosphate acyltransferase; Cardiolipin synthase

## Genes in the diagram
Gpam, Crls1

## Metabolites
CDP-DG(18:2(9Z,11Z)/i-20:0); Coenzyme A; Cytidine monophosphate; Cytidine triphosphate; Dihydroxyacetone phosphate; Glycerol 3-phosphate; Hydrogen Ion; Isotridecanoyl-CoA; LysoPA(i-13:0/0:0); NAD; NADH; PG(16:0/16:0); Phosphate; Pyrophosphate; Stearoyl-CoA; Water

## Summary
Cardiolipin (CL) is an important component of the inner mitochondrial membrane where it constitutes about 20% of the total lipid composition. It is essential for the optimal function of numerous enzymes that are involved in mitochondrial energy metabolism (Wikipedia). Cardiolipin biosynthesis occurs mainly in the mitochondria, but there also exists an alternative synthesis route for CDP-diacylglycerol that takes place in the endoplasmic reticulum. This second route may supplement this pathway. All membrane-localized enzymes are coloured dark green in the image. First, dihydroxyacetone phosphate (or glycerone phosphate) from glycolysis is used by the cytosolic enzyme glycerol-3-phosphate dehydrogenase [NAD(+)] to synthesize sn-glycerol 3-phosphate. Second, the mitochondrial outer membrane enzyme glycerol-3-phosphate acyltransferase esterifies an acyl-group to the sn-1 position of sn-glycerol 3-phosphate to form 1-acyl-sn-glycerol 3-phosphate (lysophosphatidic acid or LPA). Third, the enzyme 1-acyl-sn-glycerol-3-phosphate acyltransferase converts LPA into phosphatidic acid (PA or 1,2-diacyl-sn-glycerol 3-phosphate) by esterifying an acyl-group to the sn-2 position of the glycerol backbone. PA is then transferred to the inner mitochondrial membrane to continue cardiolipin synthesis. Fourth, magnesium-dependent phosphatidate cytidylyltransferase catalyzes the conversion of PA into CDP-diacylglycerol. Fifth, CDP-diacylglycerol--glycerol-3-phosphate 3-phosphatidyltransferase synthesizes phosphatidylglycerophosphate (PGP). Sixth, phosphatidylglycerophosphatase and protein-tyrosine phosphatase dephosphorylates PGP to form phosphatidylglycerol (PG). Last, cardiolipin synthase catalyzes the synthesis of cardiolipin by transferring a phosphatidyl group from a second CDP-diacylglycerol to PG. It requires a divalent metal cation cofactor.